A KEGG organism pathway
Organism: Escherichia coli P12b (Prokaryotes > Bacteria > Enterobacteria > Escherichia)
The steps and any description are KEGG's general ones. This genome's genes are matched to them by orthology.

Reaction sequence 1
Step 1: 3-Phospho-D-glycerate => 3-Phosphonooxypyruvate. 3-Phospho-D-glycerate + NAD+ <=> 3-Phosphonooxypyruvate + NADH + H+ (R01513, EC 1.1.1.95). Catalysed by D-3-phosphoglycerate dehydrogenase / 2-oxoglutarate reductase: serA (P12B_c3006).
Step 2: 3-Phosphonooxypyruvate => O-Phospho-L-serine. O-Phospho-L-serine + 2-Oxoglutarate <=> 3-Phosphonooxypyruvate + L-Glutamate (R04173, EC 2.6.1.52). Catalysed by phosphoserine aminotransferase: serC (P12B_c0893).
Step 3: O-Phospho-L-serine => L-Serine. O-Phospho-L-serine + H2O <=> L-Serine + Orthophosphate (R00582, EC 3.1.3.3). Catalysed by phosphoserine phosphatase: serB (P12B_c4463).

Reaction sequence 2 (genes listed for only part of it)
Step 1: Formaldehyde => Glycerone. Reaction R01440. No gene is listed for this step.
Step 2: Glycerone => Glycerone phosphate. Reaction R01011. No gene is listed for this step.
Step 3: Glycerone phosphate <=> D-Fructose 1,6-bisphosphate. D-Fructose 1,6-bisphosphate <=> Glycerone phosphate + D-Glyceraldehyde 3-phosphate (R01068, EC 4.1.2.13). Catalysed by fructose-bisphosphate aldolase, class II: P12B_c3018; fructose-bisphosphate aldolase, class I: fbaB (P12B_c2195).
Step 4: D-Fructose 1,6-bisphosphate => D-Fructose 6-phosphate. D-Fructose 1,6-bisphosphate + H2O <=> D-Fructose 6-phosphate + Orthophosphate (R00762, EC 3.1.3.11). Catalysed by fructose-1,6-bisphosphatase II: glpX (P12B_c4040), P12B_c3023; fructose-1,6-bisphosphatase I: P12B_c4337.

Further reactions
2-Phospho-D-glycerate <=> Phosphoenolpyruvate. 2-Phospho-D-glycerate <=> Phosphoenolpyruvate + H2O (R00658, EC 4.2.1.11). Catalysed by enolase 1/2/3: P12B_c2877.
Phosphoenolpyruvate => Oxaloacetate. Orthophosphate + Oxaloacetate <=> H2O + Phosphoenolpyruvate + CO2 (R00345, EC 4.1.1.31). Catalysed by phosphoenolpyruvate carboxylase: P12B_c4077.
Oxaloacetate => (S)-Malate. (S)-Malate + NAD+ <=> Oxaloacetate + NADH + H+ (R00342, EC 1.1.1.37). Catalysed by malate dehydrogenase: P12B_c3348.
Acetate <=> Acetyl phosphate. ATP + Acetate <=> ADP + Acetyl phosphate (R00315, EC 2.7.2.1). Catalysed by acetate kinase: ackA (P12B_c2390).
Acetyl phosphate <=> Acetyl-CoA. Acetyl-CoA + Orthophosphate <=> CoA + Acetyl phosphate (R00230, EC 2.3.1.8). Catalysed by phosphate acetyltransferase: P12B_c2391.
Acetate <=> Acetyl-CoA. ATP + Acetate + CoA <=> AMP + Diphosphate + Acetyl-CoA (R00235, EC 6.2.1.1). Catalysed by acetyl-CoA synthetase: acsA (P12B_c4178).
(2R)-3-Sulfolactate => 3-Sulfopyruvate. (2R)-3-Sulfolactate + NAD+ <=> 3-Sulfopyruvate + NADH + H+ (R07136, EC 1.1.1.37). Catalysed by malate dehydrogenase: P12B_c3348.
D-Fructose 6-phosphate => D-Fructose 1,6-bisphosphate. ATP + D-Fructose 6-phosphate <=> ADP + D-Fructose 1,6-bisphosphate (R00756, EC 2.7.1.11). Catalysed by 6-phosphofructokinase 1: pfkA (P12B_c4032); 6-phosphofructokinase 2: pfkB (P12B_c1360).
2-Phospho-D-glycerate <=> 3-Phospho-D-glycerate (R01518, EC 5.4.2.11, 5.4.2.12). Catalysed by 2,3-bisphosphoglycerate-dependent phosphoglycerate mutase: gpmA (P12B_c0717); 2,3-bisphosphoglycerate-independent phosphoglycerate mutase: gpmI (P12B_c3742); 2,3-bisphosphoglycerate-dependent phosphoglycerate mutase: gpmB (P12B_c4470).
Formate => CO2. Formate + NAD+ <=> H+ + CO2 + NADH (R00519, EC 1.17.1.9). Catalysed by formate dehydrogenase major subunit: fdoG (P12B_c4011), fdoG (P12B_c4012); formate dehydrogenase iron-sulfur subunit: fdoH (P12B_c4010); formate dehydrogenase subunit gamma: fdoI (P12B_c4009).
CO2 => Formate. CO2 + Hydrogen <=> Formate (R12754, EC 1.17.98.5). Catalysed by formate dehydrogenase (hydrogenase) / hydrogen-dependent carbon dioxide reductase: fdhF (P12B_c4189), fdhF (P12B_c4188).
Pyruvate => Phosphoenolpyruvate. ATP + Pyruvate + H2O <=> AMP + Phosphoenolpyruvate + Orthophosphate (R00199, EC 2.7.9.2). Catalysed by pyruvate, water dikinase: ppsA (P12B_c1381).
S-(Hydroxymethyl)glutathione => S-Formylglutathione. S-(Hydroxymethyl)glutathione + NAD+ <=> S-Formylglutathione + NADH + H+ (R06983, EC 1.1.1.284). Catalysed by S-(hydroxymethyl)glutathione dehydrogenase / alcohol dehydrogenase: adhC (P12B_c0378).
S-Formylglutathione => Formate. S-Formylglutathione + H2O <=> Formate + Glutathione (R00527, EC 3.1.2.12). Catalysed by S-formylglutathione hydrolase: frmB (P12B_c0377), fghA (P12B_c2248).
Trimethylamine N-oxide => Trimethylamine. Trimethylamine + 2 Ferricytochrome c + H2O <=> Trimethylamine N-oxide + 2 Ferrocytochrome c + 2 H+ (R02560, EC 1.7.2.3). Catalysed by trimethylamine-N-oxide reductase (cytochrome c): torA (P12B_c0984); trimethylamine-N-oxide reductase (cytochrome c): torZ (P12B_c1213).

Other genes on the map
torC (P12B_c0983): Cytochrome c-type protein TorC [K03532]
torD (P12B_c0985): Chaperone protein torD [K03533]
yecK (P12B_c1212): Cytochrome c-type protein torY [K07821]

This pathway is Methane metabolism - Escherichia coli P12b.
KEGG pathway elp00680
Class: Metabolism > Energy metabolism

Modules complete in this genome
Serine biosynthesis, glycerate-3P => serine (M00020)
